AGORA2 Actinobacillus pleuropneumoniae serovar 10 str D13039: Pyrimidine catabolism
Organism: Actinobacillus pleuropneumoniae serovar 10 str D13039
13 reactions and 12 genes.

1. ATP:2-deoxy-5-hydroxymethylcytidine-5-diphosphate phosphotransferase
   2-Deoxy-5-hydroxymethylcytidine-5-diphosphate + ATP ⇌ 2-Deoxy-5-hydroxymethylcytidine-5-triphosphate + ADP  (cytosol)
   Genes: ndk

2. Cytosine Deaminase, EC 3.5.4.1
   cytosine + Water + proton → Ammonium + uracil  (cytosol)
   Genes: APPSER10_RS01000

3. Pyrimidine-Nucleoside Phosphorylase (Uracil), EC 2.4.2.2, 2.4.2.3
   hydrogenphosphate + Uridine ⇌ alpha-D-Ribose 1-phosphate + uracil  (cytosol)
   Genes: APPSER10_RS09565 or WP_005613387.1

4. dCTP aminohydrolase (dUMP-forming)
   dCTP + 2 Water → dUMP + Ammonium + Diphosphate  (cytosol)
   Genes: WP_005612827.1 or APPSER10_RS06910

5. 5-Nucleotidase (dUMP), EC 3.1.3.5, 3.1.3.89
   dUMP + Water → Deoxyuridine + hydrogenphosphate  (cytosol)
   Genes: (APPSER10_RS09060 or APPSER10_RS03860) or APPSER10_RS10010

6. DUTP Diphosphatase, EC 3.6.1.-, 3.6.1.23, 3.6.1.9
   dUTP + Water → dUMP + proton + Diphosphate  (cytosol)
   Genes: dut or APPSER10_RS10200

7. 5-Methylcytosine aminohydrolase, EC 3.5.4.1
   5-Methylcytosine + Water + proton → Ammonium + Thymine  (cytosol)
   Genes: APPSER10_RS01000

8. 5-Nucleotidase (UMP), EC 3.1.3.5
   Water + UMP → hydrogenphosphate + Uridine  (cytosol)
   Genes: APPSER10_RS09060 or APPSER10_RS03860

9. 5-Nucleotidase (dCMP), EC 3.1.3.5, 3.1.3.89
   dCMP + Water → Deoxycytidine + hydrogenphosphate  (cytosol)
   Genes: APPSER10_RS09060 or APPSER10_RS03860

10. Deoxycytidine Deaminase, EC 3.5.4.5
   Deoxycytidine + Water + proton → Deoxyuridine + Ammonium  (cytosol)
   Genes: (WP_005612827.1 or APPSER10_RS06910) or APPSER10_RS04650

11. 5-Nucleotidase (CMP), EC 3.1.3.5, 3.1.3.91
   CMP + Water → Cytidine + hydrogenphosphate  (cytosol)
   Genes: APPSER10_RS09060 or APPSER10_RS03860

12. Cytidine Deaminase, EC 3.5.4.5
   Cytidine + Water + proton → Ammonium + Uridine  (cytosol)
   Genes: (APPSER10_RS06910 or WP_005612827.1) or APPSER10_RS04650

13. 5-Nucleotidase (dTMP), EC 3.1.3.35, 3.1.3.5, 3.1.3.89
   dTMP + Water → hydrogenphosphate + Thymidine  (cytosol)
   Genes: APPSER10_RS03860 or APPSER10_RS09060